Cardiolipin Biosynthesis CL(18:0/22:5(4Z,7Z,10Z,13Z,16Z)/18:2(9Z,12Z)/20:2(11Z,14Z)) (SMP0290819)

Organism: Mus musculus
Category: Metabolite Pathway / Metabolic

Description
Cardiolipin (CL) is an important component of the inner mitochondrial membrane where it constitutes about 20% of the total lipid composition. It is essential for the optimal function of numerous enzymes that are involved in mitochondrial energy metabolism (Wikipedia). Cardiolipin biosynthesis occurs mainly in the mitochondria, but there also exists an alternative synthesis route for CDP-diacylglycerol that takes place in the endoplasmic reticulum. This second route may supplement this pathway. All membrane-localized enzymes are coloured dark green in the image. First, dihydroxyacetone phosphate (or glycerone phosphate) from glycolysis is used by the cytosolic enzyme glycerol-3-phosphate dehydrogenase [NAD(+)] to synthesize sn-glycerol 3-phosphate. Second, the mitochondrial outer membrane enzyme glycerol-3-phosphate acyltransferase esterifies an acyl-group to the sn-1 position of sn-glycerol 3-phosphate to form 1-acyl-sn-glycerol 3-phosphate (lysophosphatidic acid or LPA). Third, the enzyme 1-acyl-sn-glycerol-3-phosphate acyltransferase converts LPA into phosphatidic acid (PA or 1,2-diacyl-sn-glycerol 3-phosphate) by esterifying an acyl-group to the sn-2 position of the glycerol backbone. PA is then transferred to the inner mitochondrial membrane to continue cardiolipin synthesis. Fourth, magnesium-dependent phosphatidate cytidylyltransferase catalyzes the conversion of PA into CDP-diacylglycerol. Fifth, CDP-diacylglycerol--glycerol-3-phosphate 3-phosphatidyltransferase synthesizes phosphatidylglycerophosphate (PGP). Sixth, phosphatidylglycerophosphatase and protein-tyrosine phosphatase dephosphorylates PGP to form phosphatidylglycerol (PG). Last, cardiolipin synthase catalyzes the synthesis of cardiolipin by transferring a phosphatidyl group from a second CDP-diacylglycerol to PG. It requires a divalent metal cation cofactor.

Proteins
Glycerol-3-phosphate dehydrogenase [NAD(+)], cytoplasmic (Gpd1, P13707); Glycerol-3-phosphate dehydrogenase [NAD(+)], cytoplasmic (Gpd1, Q5DTS5); 1-Acyl-sn-glycerol-3-phosphate acyltransferase epsilon (Agpat5, Q9D1E8); 1-acyl-sn-glycerol-3-phosphate acyltransferase epsilon (Agpat5, Q8CGN6); Phosphatidate cytidylyltransferase 2 (Cds2, Q99L43); Phosphatidate cytidylyltransferase 2 (Cds2, Q6NSU1); CDP-diacylglycerol--glycerol-3-phosphate 3-phosphatidyltransferase, mitochondrial (Pgs1, Q8BHF7); CDP-diacylglycerol--glycerol-3-phosphate 3-phosphatidyltransferase, mitochondrial (Pgs1, Q8R4R7); Phosphatidylglycerophosphatase and protein-tyrosine phosphatase 1 (Ptpmt1, Q66GT5); Phosphatidylglycerophosphatase and protein-tyrosine phosphatase 1 (Ptpmt1, Q9D622); Glycerol-3-phosphate acyltransferase; Cardiolipin synthase

Genes in the diagram
Gpam, Crls1

Metabolites
CDP-DG(18:0/22:5(4Z,7Z,10Z,13Z,16Z)); Coenzyme A; Cytidine monophosphate; Cytidine triphosphate; Dihydroxyacetone phosphate; Glycerol 3-phosphate; Heptadecanoyl-CoA; Hydrogen Ion; LysoPA(18:0/0:0); NAD; NADH; Osbondoyl-CoA; PA(18:0/22:5(4Z,7Z,10Z,13Z,16Z)); PG(16:0/16:0); PGP(18:0/22:5(4Z,7Z,10Z,13Z,16Z)); Phosphate; Pyrophosphate; Water

Reactions among these elements
1. Dihydroxyacetone phosphate + NADH => Glycerol 3-phosphate + NAD; enzyme: Glycerol-3-phosphate dehydrogenase [NAD(+)], cytoplasmic (Gpd1)
2. LysoPA(18:0/0:0) + Osbondoyl-CoA => PA(18:0/22:5(4Z,7Z,10Z,13Z,16Z)) + Coenzyme A; enzyme: 1-Acyl-sn-glycerol-3-phosphate acyltransferase epsilon (Agpat5)
3. Cytidine triphosphate + PA(18:0/22:5(4Z,7Z,10Z,13Z,16Z)) => Pyrophosphate + CDP-DG(18:0/22:5(4Z,7Z,10Z,13Z,16Z)); enzyme: Phosphatidate cytidylyltransferase 2 (Cds2)
4. CDP-DG(18:0/22:5(4Z,7Z,10Z,13Z,16Z)) + Glycerol 3-phosphate => PGP(18:0/22:5(4Z,7Z,10Z,13Z,16Z)) + Cytidine monophosphate; enzyme: CDP-diacylglycerol--glycerol-3-phosphate 3-phosphatidyltransferase, mitochondrial (Pgs1)

References
PMID 3027100, PMID 3755721, PMID 3015943, PMID 1721057, PMID 16682971, PMID 16141072